AGORA2 Lactococcus garvieae DCC43: Phenylalanine metabolism
Organism: Lactococcus garvieae DCC43
12 reactions and 13 genes.
Reactions are grouped by the subsystem they have in other AGORA2 strains.

reaction | equation | compartment | EC | gene rule | PMID
3-deoxy-D-arabino-heptulosonate 7-phosphate synthetase | D-Erythrose 4-phosphate + H2O + Phosphoenolpyruvate → 2-Dehydro-3-deoxy-D-arabino-heptonate 7-phosphate + phosphate | cytoplasm | 4.1.2.15 | C426_RS04340 and unknown genes | -
3-dehydroquinate synthase | 2-Dehydro-3-deoxy-D-arabino-heptonate 7-phosphate → 3-Dehydroquinate + phosphate | cytoplasm | 4.2.3.4 | C426_RS03480 or WP_003135036.1 | -
3-dehydroquinate dehydratase, irreversible | 3-Dehydroquinate → 3-Dehydroshikimate + H2O | cytoplasm | 4.2.1.10 | C426_RS04855 | -
shikimate dehydrogenase | 3-Dehydroshikimate + H+ + NADPH ⇌ NADP+ + Shikimate | cytoplasm | 1.1.1.25 | C426_RS03485 or WP_003135037.1 | -
shikimate kinase | ATP + Shikimate → ADP + H+ + Shikimate 5-phosphate | cytoplasm | 2.7.1.71 | 1231377.3.690_1.peg | -
3-phosphoshikimate 1-carboxyvinyltransferase | Phosphoenolpyruvate + Shikimate 5-phosphate ⇌ 5-O-(1-Carboxyvinyl)-3-phosphoshikimate + phosphate | cytoplasm | 2.5.1.19 | 1231377.3.691.peg | -
chorismate synthase | 5-O-(1-Carboxyvinyl)-3-phosphoshikimate → chorismate + phosphate | cytoplasm | 4.2.3.5 | 1231377.3.699_9.peg | -
chorismate mutase | chorismate → Prephenate | cytoplasm | 5.4.99.5 | 1231377.3.1647_10.peg | -
L-arogenate:2-oxoglutarate aminotransferase | L-Arogenate + Oxaloacetate ⇌ L-aspartate + Prephenate | cytoplasm | 2.6.1.57 | 1231377.3.2065_21.peg or 1231377.3.844_21.peg | -
phenylacrylic acid decarboxylase | trans-4-coumarate + H+ ⇌ 4-Vinylphenol + CO2 | cytoplasm | - | WP_003135705.1 | -
Phenylalanine Transaminase | 2-Oxoglutarate + L-phenylalanine ⇌ L-glutamate + keto-phenylpyruvate | cytoplasm | 2.6.1.1, 2.6.1.42, 2.6.1.5, 2.6.1.57, 2.6.1.58, 2.6.1.9 | 1231377.3.2065_21.peg or 1231377.3.844_21.peg | -
Phenylpyruvate decarboxylase | H+ + keto-phenylpyruvate → CO2 + phenylacetaldehyde | cytoplasm | - | WP_003135705.1 | -

Genes: 1231377.3.1647_10.peg, 1231377.3.699_9.peg, C426_RS04340, C426_RS03480, WP_003135036.1, C426_RS04855, 1231377.3.2065_21.peg, 1231377.3.844_21.peg, WP_003135705.1, 1231377.3.691.peg, C426_RS03485, WP_003135037.1, 1231377.3.690_1.peg